Organism: Saccharomyces cerevisiae S288C
Source: YMDB

Reactions of these enzymes among the pathway's metabolites:
1. PA(10:0/12:0) + Hydrogen Ion + Cytidine triphosphate => Pyrophosphate + CDP-DG(10:0/12:0); enzyme: Phosphatidate cytidylyltransferase (CDS1), Phosphatidate cytidylyltransferase, mitochondrial (TAM41)
2. CDP-DG(10:0/12:0) + Glycerol 3-phosphate => PGP(16:0/16:0) + Hydrogen Ion + Cytidine monophosphate; enzyme: CDP-diacylglycerol--glycerol-3-phosphate 3-phosphatidyltransferase (PGS1)
3. PGP(16:0/16:0) + water => phosphate + PG(16:0/16:0); enzyme: Phosphatidylglycerophosphatase GEP4, mitochondrial (GEP4)
4. PG(16:0/16:0) + CDP-DG(22:0/26:0) => Cytidine monophosphate + Hydrogen Ion + CL(10:0/12:0/22:0/26:0); enzyme: Cardiolipin synthase (CRD1)
5. CL(10:0/12:0/22:0/26:0) => 1-MLCL(0:0/10:0/12:0/22:0); enzyme: Cld1p (N1P9W4)
6. 2-MLCL(10:0/12:0/22:0/0:0) => CL(10:0/12:0/22:0/26:0); enzyme: Taz1p (N1NWI7)

Proteins:
Probable 1-acyl-sn-glycerol-3-phosphate acyltransferase (SLC1, YDL052C, P33333); Glycerol-3-phosphate O-acyltransferase 1 (GPT1, YBL011W, P32784); Glycerol-3-phosphate O-acyltransferase 2 (GPT2, YKR067W, P36148); Lysophospholipid acyltransferase (ALE1, YOR175C, Q08548); CDP-diacylglycerol--glycerol-3-phosphate 3-phosphatidyltransferase (PGS1, YCL004W, P25578); Phosphatidate cytidylyltransferase (CDS1, YBR029C, P38221); Cardiolipin synthase (CRD1, YDL142C, Q07560); Lipase 5 (TGL5, YOR081C, Q12043); Lipase 4 (TGL4, YKR089C, P36165); Phosphatidylglycerophosphatase GEP4, mitochondrial (GEP4, YHR100C, P38812); Taz1p (N1NWI7); Cld1p (N1P9W4); Mitochondrial distribution and morphology protein 35 (MDM35, YKL053C-A, O60200); Mitochondrial distribution and morphology protein 10 (MDM10, YAL010C, P18409); Maintenance of mitochondrial morphology protein 1 (MMM1, YLL006W, P41800); Mitochondrial distribution and morphology protein 34 (MDM34, YGL219C, P53083); Phosphatidate cytidylyltransferase, mitochondrial (TAM41, YGR046W, P53230); Protein UPS1, mitochondrial (UPS1, YLR193C, Q05776); Lysophosphatidic acid:oleoyl-CoA acyltransferase 1 (LOA1, YPR139C, Q06508); Mitochondrial distribution and morphology protein 12 (MDM12, YOL009C, Q92328)

Metabolites:
Coenzyme A; Glycerol 3-phosphate; Pyrophosphate; LPA(16:0/0:0); Cytidine triphosphate; Palmityl-CoA; Dihydroxyacetone phosphate; Cytidine monophosphate; NADPH; NADP; hexadec-2-enoyl-CoA; palmitoyl-CoA; hydron; water; phosphate; PA(16:0/16:1(9Z)); CL(10:0/12:0/22:0/26:0); 1-MLCL(0:0/10:0/12:0/22:0); 2-MLCL(10:0/12:0/22:0/0:0); CDP-DG(10:0/12:0); CDP-DG(22:0/26:0); PA(10:0/12:0); PGP(16:0/16:0); PG(16:0/16:0); Glycerone phosphate

Pathway: Cardiolipin Biosynthesis CL(10:0/12:0/22:0/26:0) (PW003948)